A KEGG organism pathway
Organism: Candidatus Accumulibacter phosphatis (Prokaryotes > Bacteria > Betaproteobacteria > Accumulibacter)
Projected from a reference pathway through KEGG orthologs, so not all of it need apply to this organism.

[Reaction sequence 1]
Step 1: Nitrate => Nitrite. Nitrite + Acceptor + H2O <=> Nitrate + Reduced acceptor (R00798, EC 1.7.99.-). Catalysed by assimilatory nitrate reductase catalytic subunit: CAP2UW1_2772; nitrate reductase (cytochrome): CAP2UW1_3906; nitrate reductase (cytochrome), electron transfer subunit: CAP2UW1_3909.
Step 2: Nitrite => Ammonia. Ammonia + 3 NAD+ + 2 H2O <=> Nitrite + 3 NADH + 3 H+ (R00787, EC 1.7.1.4). Catalysed by nitrite reductase [NAD(P)H] small subunit: CAP2UW1_2778; nitrite reductase [NAD(P)H] large subunit: CAP2UW1_2777. Alternatively: Ammonia + 3 NADP+ + 2 H2O <=> Nitrite + 3 NADPH + 3 H+ (R00789, EC 1.7.1.4). Catalysed by nitrite reductase [NAD(P)H] small subunit: CAP2UW1_2778; nitrite reductase [NAD(P)H] large subunit: CAP2UW1_2777.

[Reaction sequence 2]
Step 1: Nitrate => Nitrite. Reaction R00798 (CAP2UW1_2772, CAP2UW1_3906, CAP2UW1_3909), as in step 1 of reaction sequence 1.
  Alternative to step 1: Nitrate => Nitrite. 2 Ferrocytochrome + Nitrate <=> 2 Ferricytochrome + Nitrite + H2O (R03071, EC 1.9.6.1). Catalysed by nitrate reductase (cytochrome): CAP2UW1_3906.
Step 2: Nitrite => Nitric oxide. Nitric oxide + H2O + Ferricytochrome c <=> Nitrite + Ferrocytochrome c + H+ (R00783, EC 1.7.2.1). Catalysed by nitrite reductase (NO-forming) / hydroxylamine reductase: CAP2UW1_2489. Alternatively: Nitric oxide + H2O + Oxidized azurin <=> Nitrite + Reduced azurin + H+ (R00785, EC 1.7.2.1). Catalysed by nitrite reductase (NO-forming) / hydroxylamine reductase: CAP2UW1_2489.
Step 3: Nitric oxide => Nitrous oxide. 2 Nitric oxide + 2 Ferrocytochrome c + 2 H+ <=> Nitrous oxide + 2 Ferricytochrome c + H2O (R00294, EC 1.7.2.5). Catalysed by nitric oxide reductase subunit B: CAP2UW1_2326.
Step 4: Nitrous oxide => Nitrogen. Nitrogen + 2 Ferricytochrome c + H2O <=> Nitrous oxide + 2 Ferrocytochrome c + 2 H+ (R02804, EC 1.7.2.4). Catalysed by nitrous-oxide reductase: CAP2UW1_3419.

[Further reactions]
  Nitrogen => Ammonia. 16 ATP + Nitrogen + 8 Reduced ferredoxin + 8 H+ + 16 H2O <=> 16 Orthophosphate + 16 ADP + 8 Oxidized ferredoxin + 2 Ammonia + Hydrogen (R05185, EC 1.18.6.1). Catalysed by nitrogenase molybdenum-iron protein alpha chain: CAP2UW1_4448; nitrogenase iron protein NifH: CAP2UW1_4447; nitrogenase molybdenum-iron protein beta chain: CAP2UW1_4449.

This pathway is Nitrogen cycle - Candidatus Accumulibacter phosphatis.
KEGG pathway app01310
Class: Pathway map

[Modules complete in this genome]
  Assimilatory nitrate reduction, nitrate => ammonia (M00531)
  Nitrogen fixation, nitrogen => ammonia (M00175)
